Organism: Homo sapiens
Category: Metabolic

Steps
1. NADH + Dihydroxyacetone phosphate + Hydrogen Ion => NAD + Glycerol 3-phosphate; catalyst: Glycerol-3-phosphate dehydrogenase [NAD(+)], cytoplasmic (GPD1)
2. Heneicosanoyl-CoA + Glycerol 3-phosphate => Coenzyme A + LPA(21:0/0:0); catalyst: Glycerol-3-phosphate acyltransferase 1, mitochondrial (GPAM)
3. LPA(21:0/0:0) + Decanoyl-CoA => Coenzyme A + PA(21:0/10:0); catalyst: 1-acyl-sn-glycerol-3-phosphate acyltransferase alpha (AGPAT1)
4. Water + PA(21:0/10:0) => DG(21:0/10:0/0:0) + Phosphate; catalyst: Phosphatidate phosphatase LPIN1 (LPIN1)
5. DG(21:0/10:0/0:0) + Isoeicosanoyl-CoA => Coenzyme A + TG(21:0/10:0/i-20:0); catalyst: Diacylglycerol O-acyltransferase 1 (DGAT1)

Linked pathways
Glycolysis via Dihydroxyacetone phosphate

Proteins
Glycerol-3-phosphate acyltransferase 1, mitochondrial (GPAM, Q9HCL2); Glycerol-3-phosphate dehydrogenase [NAD(+)], cytoplasmic (GPD1, P21695); 1-acyl-sn-glycerol-3-phosphate acyltransferase alpha (AGPAT1, Q99943); Diacylglycerol O-acyltransferase 1 (DGAT1, O75907); Phosphatidate phosphatase LPIN1 (LPIN1, Q14693)

Metabolites
Coenzyme A; DG(21:0/10:0/0:0); Decanoyl-CoA; Dihydroxyacetone phosphate; Glycerol 3-phosphate; Heneicosanoyl-CoA; Hydrogen Ion; Isoeicosanoyl-CoA; LPA(21:0/0:0); NAD; NADH; PA(21:0/10:0); Phosphate; TG(21:0/10:0/i-20:0); Water

Description
A triglyceride (TG, triacylglycerol, TAG, or triacylglyceride) is an ester derived from glycerol and three fatty acids. Triglycerides are the main constituents of body fat in humans and other animals, as well as vegetable fat. They are also present in the blood to enable the bidirectional transference of adipose fat and blood glucose from the liver, and are a major component of human skin oils. (Wikipedia) De novo biosynthesis of triglycerides is also known as the phosphatidic acid pathway, and it is mainly associated with the liver and adipose tissue. All membrane-localized enzymes are coloured dark green in the image. First, dihydroxyacetone phosphate (or glycerone phosphate) from glycolysis is used by the cytosolic enzyme glycerol-3-phosphate dehydrogenase [NAD(+)] to synthesize sn-glycerol 3-phosphate. Second, the mitochondrial outer membrane enzyme glycerol-3-phosphate acyltransferase esterifies an acyl-group to the sn-1 position of sn-glycerol 3-phosphate to form 1-acyl-sn-glycerol 3-phosphate (lysophosphatidic acid or LPA). The next three steps are localized to the endoplasmic reticulum membrane. The enzyme 1-acyl-sn-glycerol-3-phosphate acyltransferase converts LPA into phosphatidic acid (1,2-diacyl-sn-glycerol 3-phosphate) by esterifying an acyl-group to the sn-2 position of the glycerol backbone. Next, magnesium-dependent phosphatidate phosphatase catalyzes the conversion of phosphatidic acid into diacylglycerol. Last, the enzyme diacylglycerol O-acyltransferase synthesizes triacylglycerol from diacylglycerol and a fatty acyl-CoA.

References
PMID 18238778, PMID 21873652, PMID 16214399, PMID 8944226, PMID 24549054, PMID 7772607, PMID 14702039, PMID 17974005

Pathway: De Novo Triacylglycerol Biosynthesis TG(21:0/10:0/i-20:0) (SMP0035310, PW036212)